Oxidative phosphorylation - Streptococcus pneumoniae G54 (serotype 19F)
KEGG pathway spx00190
Organism: Streptococcus pneumoniae G54 (serotype 19F) (Prokaryotes > Bacteria > Bacilli > Streptococcus)
Projected from a reference pathway through KEGG orthologs, so not all of it need apply to this organism.
Class: Metabolism > Energy metabolism

[Genes]
SPG_1433: ATP synthase F1, alpha subunit [K02111; EC 7.1.2.2, 7.2.2.1]
SPG_1430: ATP synthase F1, beta subunit [K02112; EC 7.1.2.2, 7.2.2.1]
SPG_1432: ATP synthase F1, gamma subunit [K02115]
SPG_1434: ATP synthase F1, delta subunit [K02113]
SPG_1429: ATP synthase F1, epsilon subunit [K02114]
atpA (SPG_1436): ATP synthase F0, A chain [K02108]
atpB (SPG_1435): ATP synthase F0, B chain [K02109]
atpC (SPG_1437): ATP synthase F0, C chain [K02110]
ntpA (SPG_1210): V-type sodium ATP synthase, subunit A [K02117; EC 7.1.2.2, 7.2.2.1]
ntpB (SPG_1209): v-type sodium ATP synthase, subunit B [K02118]
ntpC (SPG_1212): V-type sodium ATP synthase, subunit C [K02119]
ntpD (SPG_1208): V-type sodium ATP synthase, subunit D [K02120]
ntpE (SPG_1213): V-type sodium ATP synthase, subunit E [K02121]
ntpG (SPG_1211): V-type sodium ATP synthase, subunit G [K02122]
SPG_1216: hypothetical protein [K02107]
ntpI (SPG_1215): V-type sodium ATP synthase, subunit I [K02123]
ntpK (SPG_1214): v-type sodium ATP synthase, subunit K [K02124]
ppa (SPG_1460): manganese-dependent inorganic pyrophosphatase [K15986; EC 3.6.1.1]

[Modules complete in this genome]
F-type ATPase, prokaryotes and chloroplasts (M00157)
V/A-type ATPase, prokaryotes (M00159)
